# Cardiolipin Biosynthesis CL(14:0/i-16:0/17:0/25:0) (SMP0277968)

Organism: Mus musculus
Category: Metabolite Pathway / Metabolic

## Summary
Cardiolipin (CL) is an important component of the inner mitochondrial membrane where it constitutes about 20% of the total lipid composition. It is essential for the optimal function of numerous enzymes that are involved in mitochondrial energy metabolism (Wikipedia). Cardiolipin biosynthesis occurs mainly in the mitochondria, but there also exists an alternative synthesis route for CDP-diacylglycerol that takes place in the endoplasmic reticulum. This second route may supplement this pathway. All membrane-localized enzymes are coloured dark green in the image. First, dihydroxyacetone phosphate (or glycerone phosphate) from glycolysis is used by the cytosolic enzyme glycerol-3-phosphate dehydrogenase [NAD(+)] to synthesize sn-glycerol 3-phosphate. Second, the mitochondrial outer membrane enzyme glycerol-3-phosphate acyltransferase esterifies an acyl-group to the sn-1 position of sn-glycerol 3-phosphate to form 1-acyl-sn-glycerol 3-phosphate (lysophosphatidic acid or LPA). Third, the enzyme 1-acyl-sn-glycerol-3-phosphate acyltransferase converts LPA into phosphatidic acid (PA or 1,2-diacyl-sn-glycerol 3-phosphate) by esterifying an acyl-group to the sn-2 position of the glycerol backbone. PA is then transferred to the inner mitochondrial membrane to continue cardiolipin synthesis. Fourth, magnesium-dependent phosphatidate cytidylyltransferase catalyzes the conversion of PA into CDP-diacylglycerol. Fifth, CDP-diacylglycerol--glycerol-3-phosphate 3-phosphatidyltransferase synthesizes phosphatidylglycerophosphate (PGP). Sixth, phosphatidylglycerophosphatase and protein-tyrosine phosphatase dephosphorylates PGP to form phosphatidylglycerol (PG). Last, cardiolipin synthase catalyzes the synthesis of cardiolipin by transferring a phosphatidyl group from a second CDP-diacylglycerol to PG. It requires a divalent metal cation cofactor.

## References
PMID 3027100, PMID 3755721, PMID 3015943, PMID 1721057, PMID 16682971, PMID 16141072